One subsystem of SRR9219923.asm1 (Gibbons-Lab/2021_microbiome_course_data), a genome-scale metabolic model of an organism or community that the file does not name: 3 reactions and 3 genes.
The model file names no subsystems; reactions are grouped by the subsystem or pathway that their identifiers have in BiGG, VMH, KEGG or MetaCyc, so a group may be only a fragment of its pathway.

- ATP + Glycine + 5-Phospho-beta-D-ribosylamine ⇌ ADP + N1-(5-Phospho-D-ribosyl)glycinamide + H+ + Phosphate in the cytosol. Phosphoribosylamine---glycine ligase (EC 6.3.4.13), encoded by k141_272_10.
- ATP + 2-(Formamido)-N1-(5-phospho-D-ribosyl)acetamidine → ADP + 5-amino-1-(5-phospho-D-ribosyl)imidazole + Phosphate + H+ in the cytosol. Phosphoribosylformylglycinamidine cyclo-ligase (EC 6.3.3.1), encoded by k141_272_12.
- 5-amino-1-(5-phospho-D-ribosyl)imidazole + ATP + CO2 + H2O → 5-amino-1-(5-phospho-D-ribosyl)imidazole-4-carboxylate + ADP + 2 H+ + Phosphate in the cytosol. Phosphoribosylaminoimidazole carboxylase  ATP dependent, encoded by k141_272_13.

Genes: k141_272_13, k141_272_10, k141_272_12

Subsystem: Purine metabolism (De novo)